# 2-Acyl-sn-glycero-3-phosphoglycerol (N-C16:1) metabolism (SMP0677967)

Organism: Escherichia coli str. K-12 substr. MG1655
Category: Metabolite Pathway / Metabolic
Propagated by homology from SMP0653539

## Description
The metabolism of 1-Acyl-sn-glycero-3-phosphoethanolamine compounds represents a tightly coordinated sequence of biosynthetic and degradative processes that connect lipid metabolism with central carbon pathways such as glycolysis. The pathway typically begins with the formation of glycerol 3-phosphate, generated through the NADPH-dependent reduction of dihydroxyacetone phosphate (DHAP) by glycerol-3-phosphate dehydrogenase, linking the lipid pathway to glycolytic intermediates. This glycerol 3-phosphate then serves as a foundational scaffold for phospholipid biosynthesis. In the first acylation step, glycerol-3-phosphate acyltransferase transfers an acyl group from a corresponding acyl-CoA (such as lauroyl-, myristoyl-, or palmitoyl-CoA) to the sn-1 position, producing a lysophosphatidic acid (LysoPA) species. A second acyl chain, typically unsaturated, is added at the sn-2 position by 1-acylglycerol-3-phosphate O-acyltransferase, forming a fully acylated phosphatidic acid (PA). This PA is then activated by CDP-diglyceride synthetase using cytidine triphosphate (CTP) to yield CDP-diacylglycerol (CDP-DG), a key intermediate in the biosynthesis of phospholipids. Through the action of phosphatidylserine synthase, L-serine is incorporated to form phosphatidylserine (PS), which is subsequently decarboxylated by phosphatidylserine decarboxylase to produce phosphatidylethanolamine (PE). This PE can then undergo N-acylation of its ethanolamine headgroup, catalyzed by phospholipase A1, which transfers an additional acyl group (often saturated) from an acyl-CoA to form 1-Acyl-sn-glycero-3-phosphoethanolamine (N-acyl-PE). At this point, the N-acyl-PE molecule may function as a membrane-associated signaling or structural lipid. However, it can also be routed back into central metabolism. Glycerophosphoryl diester phosphodiesterase hydrolyzes the compound to yield 1-acyl-sn-glycerol 3-phosphate, ethanolamine, and a proton. The liberated ethanolamine is further catabolized by ethanolamine ammonia-lyase, which converts it into acetaldehyde and ammonia. Acetaldehyde is then oxidized by acetaldehyde dehydrogenase in the presence of NAD⁺ and Coenzyme A to form acetyl-CoA, a core metabolic intermediate that feeds directly into the TCA cycle or glycolysis via the acetyl-CoA.